# Cardiolipin Biosynthesis CL(16:1(9Z)/18:1(9Z)/16:1(9Z)/14:0) (SMP0671329)

Organism: Escherichia coli (strain ATCC 55124 / KO11)
Category: Metabolite Pathway / Metabolic
Propagated by homology from SMP0641495

## Description
Phospholipids are membrane components in E. coli. The major phospholipids of E. coli are phosphatidylethanolamine, phosphatidylglycerol, and cardiolipin. All phospholipids contain sn-glycerol-3-phosphate esterified with fatty acids at the sn-1 and sn-2 positions. The reaction starts from a glycerone phosphate (dihydroxyacetone phosphate) produced in glycolysis. The glycerone phosphate is transformed into an sn-glycerol 3-phosphate (glycerol 3 phosphate) by NADPH-driven glycerol-3-phosphate dehydrogenase. sn-Glycerol 3-phosphate is transformed to a 1-acyl-sn-glycerol 3-phosphate (lysophosphatidic acid). This can be achieved by an sn-glycerol-3-phosphate acyltransferase that interacts either with a long-chain acyl-CoA or with an acyl-[acp]. The 1-acyl-sn-glycerol 3-phosphate is transformed into a 1,2-diacyl-sn-glycerol 3-phosphate (phosphatidic acid) through a 1-acylglycerol-3-phosphate O-acyltransferase. This compound is then converted into a CPD-diacylglycerol through a CTP phosphatidate cytididyltransferase. CPD-diacylglycerol can be transformed either into an L-1-phosphatidylserine or an L-1-phosphatidylglycerol-phosphate through a phosphatidylserine synthase or a phosphatidylglycerophosphate synthase, respectively. The L-1-phosphatidylserine transforms into L-1-phosphatidylethanolamine through a phosphatidylserine decarboxylase. On the other hand, L-1-phosphatidylglycerol-phosphate gets transformed into an L-1-phosphatidyl-glycerol through a phosphatidylglycerophosphatase. These 2 products combine to produce a cardiolipin and an ethanolamine. The L-1 phosphatidyl-glycerol can also interact with cardiolipin synthase resulting in a glycerol and a cardiolipin.